Lysine biosynthesis in Pseudocoprococcus catus GD/7
Subsystem of Coprococcus_catus_GD/7_SEED_model (LuisSoares/MMinte), a genome-scale metabolic model of Pseudocoprococcus catus GD/7. It holds 9 reactions and 11 genes.
The model file names no subsystems; reactions are grouped by the subsystem or pathway that their identifiers have in BiGG, VMH, KEGG or MetaCyc, so a group may be only a fragment of its pathway.

1. N6-Acetyl-LL-2,6-diaminoheptanedioate amidohydrolase (rxn01972_c0), EC 3.5.1.47
   H2O + N-acetyl-LL-2,6-diaminopimelate <-> Acetate + LL-2,6-Diaminopimelate  (cytosol_0)
   Genes: fig|717962.3.peg.168

2. LL-2,6-Diaminoheptanedioate 2-epimerase (rxn01974_c0), EC 5.1.1.7
   LL-2,6-Diaminopimelate <-> meso-2,6-Diaminopimelate  (cytosol_0)
   Genes: fig|717962.3.peg.516 or RefSeq.717962.3.FP929038.CDS.745141.746064.fwd

3. UDP N acetylmuramoyl L alanyl D glutamate L meso 2 6 diaminoheptanedioate gamma ligase ADP forming (rxn02011_c0), EC 6.3.2.13
   ATP + meso-2,6-Diaminopimelate + UDP-N-acetylmuramoyl-L-alanyl-D-glutamate -> ADP + Phosphate + H+ + UDP-N-acetylmuramoyl-L-alanyl-D-gamma-glutamyl-meso-2-6-diaminopimelate  (cytosol_0)
   Genes: fig|717962.3.peg.1284 or fig|717962.3.peg.1269

4. UDP N acetylmuramoyl L alanyl D glutamyl meso 2 6 diaminoheptanedioate D alanyl D alanine ligaseADP forming (rxn03164_c0), EC 6.3.2.10, 6.3.2.15
   Ala-Ala + UDP-N-acetylmuramoyl-L-alanyl-D-gamma-glutamyl-meso-2-6-diaminopimelate + ATP -> UDP-N-acetylmuramoyl-L-alanyl-D-glutamyl-6-carboxy-L-lysyl-D-alanyl- D-alanine + H+ + Phosphate + ADP  (cytosol_0)
   Genes: unknown gene

5. meso 2 6 diaminoheptanedioate carboxy lyase L lysine forming (rxn00313_c0), EC 4.1.1.20
   H+ + meso-2,6-Diaminopimelate -> CO2 + L-Lysine  (cytosol_0)
   Genes: fig|717962.3.peg.2389 or RefSeq.717962.3.FP929038.CDS.1794089.1795276.fwd or fig|717962.3.peg.1561 or RefSeq.717962.3.FP929038.CDS.2521658.2522938.rev

6. LL-2,6-diaminoheptanedioate:2-oxoglutarate aminotransferase (rxn07441_c0), EC 2.6.1.83
   2-Oxoglutarate + LL-2,6-Diaminopimelate <-> H2O + L-Glutamate + H+ + tetrahydrodipicolinate  (cytosol_0)
   Genes: fig|717962.3.peg.475

7. 2,3,4,5-Tetrahydrodipicolinate:NAD+ oxidoreductase (rxn02928_c0), EC 1.3.1.26
   NAD + tetrahydrodipicolinate <-> NADH + H+ + Dihydrodipicolinate  (cytosol_0)
   Genes: RefSeq.717962.3.FP929038.CDS.3425983.3426738.fwd

8. 2,3,4,5-Tetrahydrodipicolinate:NADP+ oxidoreductase (rxn02929_c0), EC 1.3.1.26
   NADP + tetrahydrodipicolinate <-> NADPH + H+ + Dihydrodipicolinate  (cytosol_0)
   Genes: RefSeq.717962.3.FP929038.CDS.3425983.3426738.fwd

9. rxn03012 (rxn03012_c0), EC 3.5.99.-
   L-2-Amino-6-oxopimelate -> H2O + H+ + tetrahydrodipicolinate  (cytosol_0)
   Genes: unknown gene